C_acetobutylicum (DriesClose/Validation-PaRMMoSaHN): cyclopropane fatty acid (CFA) biosynthesis
Organism: an organism or community that the file does not name
5 reactions and 1 gene.

1. S-Adenosyl-L-methionine:unsaturated-phospholipid methyltransferase (cyclizing) (rxn06373_c0), EC 2.1.1.79
   S-Adenosyl-L-methionine + Phospholipid olefinic fatty acid → H+ + S-Adenosyl-homocysteine + Phospholipid cyclopropane fatty acid  (cytosol)
   Genes: BCPNCO_04645

2. cyclopropane fatty acid synthase (Phosphatidylethanolamine, n-C16:0) (rxn08206_c0), EC 2.1.1.79
   2 S-Adenosyl-L-methionine + phosphatidylethanolamine dihexadec-9enoyl → 3 H+ + 2 S-Adenosyl-homocysteine + cyclopropane phosphatidylethanolamine dihexadec-9,10-cyclo-anoyl  (cytosol)
   Genes: BCPNCO_04645

3. cyclopropane fatty acid synthase (Phosphatidylglycerol, n-C16:0) (rxn08207_c0), EC 2.1.1.79
   2 S-Adenosyl-L-methionine + Phosphatidylglycerol dihexadec-9-enoyl → 2 H+ + 2 S-Adenosyl-homocysteine + cyclopropane phosphatidylglycerol dihexadec-9,10-cyclo-anoyl  (cytosol)
   Genes: BCPNCO_04645

4. cyclopropane fatty acid synthase (Phosphatidylethanolamine, n-C18:0) (rxn08208_c0), EC 2.1.1.79
   2 S-Adenosyl-L-methionine + phosphatidylethanolamine dioctadec-11-enoyl → 3 H+ + 2 S-Adenosyl-homocysteine + cyclopropane phosphatidylethanolamine dioctadec-11,12-cyclo-anoyl  (cytosol)
   Genes: BCPNCO_04645

5. cyclopropane fatty acid synthase (Phosphatidylglycerol, n-C18:0) (rxn08209_c0), EC 2.1.1.79
   2 S-Adenosyl-L-methionine + Phosphatidylglycerol dioctadec-11-enoyl → 2 H+ + 2 S-Adenosyl-homocysteine + cyclopropane phosphatidylglycerol dioctadec-11,12-cyclo-anoyl  (cytosol)
   Genes: BCPNCO_04645